One subsystem of akk_GCF_018847155.1 (Zhangjyfree/fast-mic-manuscript), a genome-scale metabolic model of an organism or community that the file does not name: 7 reactions and 1 gene.

- H2O + Acetamide -> NH3 + Acetate in the cytosol. Acetamide amidohydrolase (EC 3.5.1.4), encoded by NZ_CP072024_1_1961.
- H2O + H+ + 2-Phenylacetamide -> NH3 + PACT in the cytosol. 2-phenylacetamide amidohydrolase (EC 3.5.1.4), encoded by NZ_CP072024_1_1961.
- H2O + Indole-3-acetamide -> NH3 + Indoleacetate in the cytosol. Indole-3-acetamide amidohydrolase (EC 3.5.1.4), encoded by NZ_CP072024_1_1961.
- H2O + 4-Guanidinobutanamide -> NH3 + 4-Guanidinobutanoate in the cytosol. 4-Guanidinobutanamide amidohydrolase (EC 3.5.1.4), encoded by NZ_CP072024_1_1961.
- H2O + Acrylamide -> NH3 + Acrylate in the cytosol. AMID5 (EC 3.5.1.4), encoded by NZ_CP072024_1_1961.
- H2O + Benzamide -> NH3 + Benzoate in the cytosol. Acylamide aminohydrolase (EC 3.5.1.4), encoded by NZ_CP072024_1_1961.
- H2O + Monocarboxylic acid amide -> NH3 + Carboxylic acid in the cytosol. Monocarboxylic acid amide amidohydrolase (EC 3.5.1.4), encoded by NZ_CP072024_1_1961.

Subsystem: indole-3-acetate biosynthesis IV (bacteria)